L-aspartate biosynthesis in an organism or community that the file does not name
Subsystem of SRR22360819_bin.13 (ParkinsonLab/Chicken_microbiome), a genome-scale metabolic model of an organism or community that the file does not name. It holds 7 reactions and 2 genes.

- 2-Oxoglutarate + L-Aspartate ⇌ L-Glutamate + Oxaloacetate in the cytosol. L-Aspartate:2-oxoglutarate aminotransferase (EC 2.6.1.1), encoded by k141_131789_1378_2529 or k141_174212_25976_24801. KEGG R00355; MetaNetX MNXR96079.
- 2-Oxoglutarate + L-Phenylalanine ⇌ L-Glutamate + Phenylpyruvate in the cytosol. L-Phenylalanine:2-oxoglutarate aminotransferase (EC 2.6.1.1, 2.6.1.57, 2.6.1.27), encoded by k141_131789_1378_2529 or k141_174212_25976_24801. MetaNetX MNXR102631.
- 2-Oxoglutarate + L-Tyrosine ⇌ L-Glutamate + p-hydroxyphenylpyruvate in the cytosol. L-Tyrosine:2-oxoglutarate aminotransferase (EC 2.6.1.1), encoded by k141_131789_1378_2529 or k141_174212_25976_24801. KEGG R00734; MetaNetX MNXR105000.
- 2-Oxoglutarate + L-Cysteine ⇌ L-Glutamate + Mercaptopyruvate in the cytosol. L-Cysteine:2-oxoglutarate aminotransferase (EC 2.6.1.1), encoded by k141_131789_1378_2529 or k141_174212_25976_24801. KEGG R00895, R00896; MetaNetX MNXR96990.
- 2-Oxoglutarate + L-Cysteate ⇌ L-Glutamate + 3-Sulfopyruvate in the cytosol. L-Cysteate:2-oxoglutarate aminotransferase (EC 2.6.1.1), encoded by k141_131789_1378_2529 or k141_174212_25976_24801. KEGG R02433; MetaNetX MNXR95161.
- 2-Oxoglutarate + 3-Sulfinoalanine ⇌ L-Glutamate + 3-Sulfinopyruvate in the cytosol. 3-Sulfino-L-alanine:2-oxoglutarate aminotransferase (EC 2.6.1.1), encoded by k141_131789_1378_2529 or k141_174212_25976_24801. KEGG R02619; MetaNetX MNXR107620.
- 2-Oxoglutarate + (2S,4R)-2-amino-4-hydroxypentanedioate ⇌ L-Glutamate + (2R)-2-hydroxy-4-oxopentanedioate in the cytosol. L-erythro-4-Hydroxyglutamate:2-oxoglutarate aminotransferase (EC 2.6.1.1), encoded by k141_131789_1378_2529 or k141_174212_25976_24801.